SRR9219825.asm1 (Gibbons-Lab/2021_microbiome_course_data): Fatty Acid Metabolism
Organism: an organism or community that the file does not name
58 reactions and 11 genes.
The model file names no subsystems; reactions are grouped by the subsystem or pathway that their identifiers have in BiGG, VMH, KEGG or MetaCyc, so a group may be only a fragment of its pathway.

reaction | equation | compartment | EC | gene rule | PMID
3R 3 Hydroxypentanoyl CoA reductase | 3-Hydroxypentoyl-CoA + NADP+ -> 3 Oxopentanoyl CoA + H+ + NADPH | cytosol | - | k141_20_330 | -
3 Oxopentanoyl CoA thiolase | 3 Oxopentanoyl CoA + CoA -> Acetyl-CoA + Propanoyl-CoA | cytosol | - | - | -
Fatty acid synthase  n C80   lumped reaction | Acetyl-CoA + 8 H+ + 3 Malonyl CoA + 6 NADPH -> 3 CO2 + 4 CoA + 2 H2O + 6 NADP+ + Octanoate (n-C8:0) | cytosol | 2.3.1.85 | k141_66_102 | -
Fatty acid synthase  n C100 | 3 H+ + Malonyl CoA + 2 NADPH + Octanoate (n-C8:0) -> CO2 + CoA + Decanoate (n-C10:0) + H2O + 2 NADP+ | cytosol | 2.3.1.85 | k141_66_102 | -
Fatty acid synthase  n C120 | Decanoate (n-C10:0) + 3 H+ + Malonyl CoA + 2 NADPH -> CO2 + CoA + Dodecanoate (n-C12:0) + H2O + 2 NADP+ | cytosol | 2.3.1.85 | k141_66_102 | -
Fatty acid synthase  n C140 | Dodecanoate (n-C12:0) + 3 H+ + Malonyl CoA + 2 NADPH -> CO2 + CoA + H2O + 2 NADP+ + Tetradecanoate (n-C14:0) | cytosol | 2.3.1.85 | k141_66_102 | -
Fatty acid oxidation (tetradecanoate) | ATP + 7 CoA + 6 FAD + 6 H2O + 6 NAD+ + Tetradecanoate (n-C14:0) -> 7 Acetyl-CoA + AMP + 6 FADH2 + 6 H+ + 6 NADH + Diphosphate | cytosol | - | k141_20_330 | -
Fatty acid synthase  n C160 | 3 H+ + Malonyl CoA + 2 NADPH + Tetradecanoate (n-C14:0) -> CO2 + CoA + H2O + Hexadecanoate (n-C16:0) + 2 NADP+ | cytosol | 2.3.1.85 | k141_66_102 | -
Fatty acid oxidation (n-C16:0) | ATP + 8 CoA + 7 FAD + 7 H2O + Hexadecanoate (n-C16:0) + 7 NAD+ -> 8 Acetyl-CoA + AMP + 7 FADH2 + 7 H+ + 7 NADH + Diphosphate | cytosol | - | k141_20_330 | -
Fatty acid synthase  n C180 | 3 H+ + Hexadecanoate (n-C16:0) + Malonyl CoA + 2 NADPH -> CO2 + CoA + H2O + 2 NADP+ + Octadecanoate (n-C18:0) | cytosol | 2.3.1.85 | k141_66_102 | -
Fatty acid oxidation (octadecanoate) | ATP + 9 CoA + 8 FAD + 8 H2O + 8 NAD+ + Octadecanoate (n-C18:0) -> 9 Acetyl-CoA + AMP + 8 FADH2 + 8 H+ + 8 NADH + Diphosphate | cytosol | - | k141_20_330 | -
Fatty acid synthase  n C181 | 4 H+ + Hexadecanoate (n-C16:0) + Malonyl CoA + 3 NADPH + O2 -> CO2 + CoA + 3 H2O + 3 NADP+ + Octadecenoate (n-C18:1) | cytosol | - | k141_66_102 | -
FAO10 | ATP + 9 CoA + 7 FAD + 8 H2O + 8 NAD+ + Octadecenoate (n-C18:1) -> 9 Acetyl-CoA + AMP + 7 FADH2 + 8 H+ + 8 NADH + Diphosphate | cytosol | - | k141_20_330 | -
Fatty acid synthase  n C161 | 4 H+ + Malonyl CoA + 3 NADPH + O2 + Tetradecanoate (n-C14:0) -> CO2 + CoA + 3 H2O + Hexadecenoate (n-C16:1) + 3 NADP+ | cytosol | - | k141_66_102 | -
FAO11 | ATP + 8 CoA + 6 FAD + 7 H2O + Hexadecenoate (n-C16:1) + 7 NAD+ -> 8 Acetyl-CoA + AMP + 6 FADH2 + 7 H+ + 7 NADH + Diphosphate | cytosol | - | k141_20_330 | -
Long-Chain-Fatty-Acid Coenzyme A Ligase | ATP + CoA + Dodecanoate (n-C12:0) -> AMP + Dodecanoyl-CoA (n-C12:0CoA) + Diphosphate | cytosol | - | k141_20_279 or k141_20_97 or k141_21_31 or k141_59_75 | -
Stearoyl CoA desaturase  n C180CoA   n C181CoA | H+ + NADPH + O2 + Stearoyl-CoA (n-C18:0CoA) -> 2 H2O + NADP+ + Octadecenoyl-CoA (n-C18:1CoA) | cytosol | 1.14.19.1 | - | -
3 hydroxyacyl CoA dehydratase  3 hydroxyheptanoyl CoA | H2O + Hep 2 enoyl CoA <-> 3 Hydroxyheptanoyl CoA | cytosol | - | k141_20_330 | -
3 hydroxyacyl CoA dehydrogenase   3 oxoheptaryl CoA | 3 Hydroxyheptanoyl CoA + NAD+ -> 3 oxoheptanoyl CoA + H+ + NADH | cytosol | - | k141_20_330 | -
3 hydroxyacyl CoA dehydratase  3 hydroxynonanoyl CoA | H2O + Nona 2 enoyl CoA <-> 3 Hydroxynonanoyl CoA | cytosol | - | k141_20_330 | -
3 hydroxyacyl CoA dehydrogenase  3 oxononaryl CoA | 3 Hydroxynonanoyl CoA + NAD+ -> 3 Oxononanoyl CoA + H+ + NADH | cytosol | - | k141_20_330 | -
3 hydroxyacyl CoA dehydratase  3 hydroxyphenyldecanoyl CoA | H2O + Phenyl deca 2 enoyl CoA <-> 3 Hydroxyphenyldecanoyl CoA | cytosol | - | k141_20_330 | -
3 hydroxyacyl CoA dehydrogenase  3 oxophenydecanoyl CoA | 3 Hydroxyphenyldecanoyl CoA + NAD+ -> 3 Oxophenyldecanoyl CoA + H+ + NADH | cytosol | - | k141_20_330 | -
3 hydroxyacyl CoA dehydratase  3 hydroxyphenylnonanoyl CoA | H2O + Phenyl nona 2 enoyl CoA <-> 3 Hydroxyphenylnonanoyl CoA | cytosol | - | k141_20_330 | -
3 hydroxyacyl CoA dehydrogenase  3 oxophenynonanoyl CoA | 3 Hydroxyphenylnonanoyl CoA + NAD+ -> 3 Oxophenylnonanoyl CoA + H+ + NADH | cytosol | - | k141_20_330 | -
3 hydroxyacyl CoA dehydratase  3 hydroxyphenyloctanoyl CoA | H2O + Phenyl octa 2 enoyl CoA <-> 3 Hydroxyphenyloctanoyl CoA | cytosol | - | k141_20_330 | -
3 hydroxyacyl CoA dehydrogenase  3 oxophenyoctanoyl CoA | 3 Hydroxyphenyloctanoyl CoA + NAD+ -> 3 Oxophenyloctanoyl CoA + H+ + NADH | cytosol | - | k141_20_330 | -
3 hydroxyacyl CoA dehydratase  3 hydroxyphenylheptanoyl CoA | H2O + Phenyl hepta 2 enoyl CoA <-> 3 Hydroxyphenylheptanoyl CoA | cytosol | - | k141_20_330 | -
3 hydroxyacyl CoA dehydrogenase  3 oxophenyheptanoyl CoA | 3 Hydroxyphenylheptanoyl CoA + NAD+ -> 3 Oxophenylheptanoyl CoA + H+ + NADH | cytosol | - | k141_20_330 | -
3 hydroxyacyl CoA dehydratase  3 hydroxyphenylhexanoyl CoA | H2O + Phenyl hexa 2 enoyl CoA <-> 3 Hydroxyphenylhexanoyl CoA | cytosol | - | k141_20_330 | -
3 hydroxyacyl CoA dehydrogenase  3 oxophenyhexanoyl CoA | 3 Hydroxyphenylhexanoyl CoA + NAD+ -> 3 Oxophenylhexanoyl CoA + H+ + NADH | cytosol | - | k141_20_330 | -
3 hydroxyacyl CoA dehydratase  3 hydroxyphenylpentanoyl CoA | H2O + Phenyl pent 2 enoyl CoA <-> 3 Hydroxyphenylpentanoyl CoA | cytosol | - | k141_20_330 | -
3 hydroxyacyl CoA dehydrogenase  3 oxophenypentanoyl CoA | 3 Hydroxyphenylpentanoyl CoA + NAD+ -> 3 Oxophenylpentanoyl CoA + H+ + NADH | cytosol | - | k141_20_330 | -
3 hydroxyacyl CoA dehydratase  3 hydroxyphenylbutyryl CoA | H2O + 4 Phenyl but 2 enoyl CoA <-> 3 Hydroxyphenylbutanoyl CoA | cytosol | - | k141_20_330 | -
3 hydroxyacyl CoA dehydrogenase  3 oxophenybutyryl CoA | 3 Hydroxyphenylbutanoyl CoA + NAD+ -> 3 Oxophenylbutanoyl CoA + H+ + NADH | cytosol | - | k141_20_330 | -
3 hydroxyacyl CoA dehydratase  3 hydroxy 6 acetylthiohexanoyl CoA | 6 acetylthiohex 2 enoyl CoA + H2O <-> 3 Hydroxy 6 acetylthiohexanoyl CoA | cytosol | - | k141_20_330 | -
3 hydroxyacyl CoA dehydrogenase  3 oxo 6acetylthiohexanoyl CoA | 3 Hydroxy 6 acetylthiohexanoyl CoA + NAD+ -> 3 Oxo 6 acetylthiohexanoyl CoA + H+ + NADH | cytosol | - | k141_20_330 | -
3 hydroxyacyl CoA dehydratase  3 hydroxy  7Z  tetradecenyl CoA | S 3 hydroxy 7Z tetradecenyl CoA <-> H2O + Trans cis tetradeca 2 7 dienoyl CoA | cytosol | - | k141_20_330 | -
3 hydroxyacyl CoA dehydratase  3 hydroxy  5Z  dodedecenyl CoA | S 3 hydroxy 5Z dodedecenyl CoA <-> Trans cis dodedeca 2 5 dienoyl CoA + H2O | cytosol | - | k141_20_330 | -
3 hydroxyacyl CoA dehydratase  3 hydroxy  5Z  tetradecenyl CoA | 3-hydroxy-(5Z)-dodecenoyl-CoA <-> H2O + Trans cis tetradeca 2 5 dienoyl CoA | cytosol | - | k141_20_330 | -
3 hydroxyacyl CoA dehydratase  3 hydroxy  5Z 8Z  tetradec dienyl CoA | S 3 hydroxy 5Z 8Z tetradecedienyl CoA <-> H2O + Trans cis cis tetradec 2 5 8 trienoyl CoA | cytosol | - | k141_20_330 | -
3 hydroxyacyl CoA dehydratase  3 hydroxy  6Z  dodedecenyl CoA | S 3 hydroxy 6Z dodedecenyl CoA <-> Trans cis dodedec 2 6 dienoyl CoA + H2O | cytosol | - | k141_20_330 | -
3 hydroxyacyl CoA dehydratase  3 hydroxy  4Z  decenyl CoA | 3 Hydroxy 4Z decenoyl CoA <-> 2 trans 4 cis decadienoyl CoA + H2O | cytosol | - | k141_20_330 | -
2 4 dienoyl CoA reductase | 2 trans 4 cis decadienoyl CoA + H+ + NADPH -> Trans-Dec-2-enoyl-CoA + NADP+ | cytosol | - | k141_63_48 | -
Linoleoyl-CoA hydrolase (18:2(9Z,12Z)) | H2O + Linoleic coenzyme A -> CoA + H+ + Linoleic acid (all cis C18:2) n-6 | cytosol | 3.1.2.2 | k141_66_269 | -
Fatty acid  CoA ligase  tetradecenoate | ATP + CoA + Tetradecenoate (n-C14:1) -> AMP + Diphosphate + Tetradecenoyl-CoA (n-C14:1CoA) | cytosol | 6.2.1.3 | k141_20_218 or k141_20_279 or k141_20_97 or k141_21_31 or k141_59_75 | -
3 hydroxyacyl CoA dehydrogenase  3 oxo  7Z  tetradecenyl CoA | S 3 hydroxy 7Z tetradecenyl CoA + NAD+ -> 3 oxo 7Z tetradecenyl CoA + H+ + NADH | cytosol | - | k141_20_330 | -
3 hydroxyacyl CoA dehydrogenase  3 oxo  5Z  dodedecenyl CoA | S 3 hydroxy 5Z dodedecenyl CoA + NAD+ -> 3 oxo 5Z dodedecenyl CoA + H+ + NADH | cytosol | - | k141_20_330 | -
3 hydroxyacyl CoA dehydrogenase  3 oxo  5Z  tetradecenyl CoA | 3-hydroxy-(5Z)-dodecenoyl-CoA + NAD+ -> 3 oxo 5Z tetradecenyl CoA + H+ + NADH | cytosol | - | k141_20_330 | -
3 hydroxyacyl CoA dehydrogenase  3 oxo  5Z 8Z  tetradec dienyl CoA | S 3 hydroxy 5Z 8Z tetradecedienyl CoA + NAD+ -> 3 oxo 5Z 8Z tetradec dienyl CoA + H+ + NADH | cytosol | - | k141_20_330 | -
3 hydroxyacyl CoA dehydrogenase  3 oxo  6Z  dodedecenyl CoA | S 3 hydroxy 6Z dodedecenyl CoA + NAD+ -> 3 oxo 6Z dodedecenyl CoA + H+ + NADH | cytosol | - | k141_20_330 | -
3 hydroxyacyl CoA dehydrogenase  3 oxo  4Z  decenyl CoA | 3 Hydroxy 4Z decenoyl CoA + NAD+ -> 3 oxo 4Z decenoyl CoA + H+ + NADH | cytosol | - | k141_20_330 | -
Palmitoyl Coenzyme A Hydrolase | H2O + Vaccenyl coenzyme A -> CoA + H+ + Vaccenic acid | cytosol | - | k141_66_269 | -
Malonyl-CoA Decarboxylase cytoplasmic | H+ + Malonyl CoA -> Acetyl-CoA + CO2 | cytosol | 4.1.1.9 | k141_66_100 and k141_66_101 | -
Fatty acid CoA thioesterase  pentanoate | H2O + Pentanoyl-CoA -> CoA + H+ + Pentanoate | cytosol | - | k141_66_269 | -
Fatty acid  CoA ligase  pentanoate | ATP + CoA + Pentanoate -> AMP + Diphosphate + Pentanoyl-CoA | cytosol | - | - | -
Fatty acid CoA thioesterase  heptanoate | H2O + Heptanoyl-COA -> CoA + H+ + Heptanoate | cytosol | - | k141_66_269 | -
Acyl-CoA synthetase (7:0) | ATP + CoA + Heptanoate -> AMP + Heptanoyl-COA + Diphosphate | cytosol | - | k141_20_218 or k141_59_75 | -